# Cardiolipin Biosynthesis CL(18:1(9Z)/14:0/20:3(11Z,14Z,17Z)/16:1(9Z)) (SMP0291399)

Organism: Mus musculus
Category: Metabolite Pathway / Metabolic

## Description
Cardiolipin (CL) is an important component of the inner mitochondrial membrane where it constitutes about 20% of the total lipid composition. It is essential for the optimal function of numerous enzymes that are involved in mitochondrial energy metabolism (Wikipedia). Cardiolipin biosynthesis occurs mainly in the mitochondria, but there also exists an alternative synthesis route for CDP-diacylglycerol that takes place in the endoplasmic reticulum. This second route may supplement this pathway. All membrane-localized enzymes are coloured dark green in the image. First, dihydroxyacetone phosphate (or glycerone phosphate) from glycolysis is used by the cytosolic enzyme glycerol-3-phosphate dehydrogenase [NAD(+)] to synthesize sn-glycerol 3-phosphate. Second, the mitochondrial outer membrane enzyme glycerol-3-phosphate acyltransferase esterifies an acyl-group to the sn-1 position of sn-glycerol 3-phosphate to form 1-acyl-sn-glycerol 3-phosphate (lysophosphatidic acid or LPA). Third, the enzyme 1-acyl-sn-glycerol-3-phosphate acyltransferase converts LPA into phosphatidic acid (PA or 1,2-diacyl-sn-glycerol 3-phosphate) by esterifying an acyl-group to the sn-2 position of the glycerol backbone. PA is then transferred to the inner mitochondrial membrane to continue cardiolipin synthesis. Fourth, magnesium-dependent phosphatidate cytidylyltransferase catalyzes the conversion of PA into CDP-diacylglycerol. Fifth, CDP-diacylglycerol--glycerol-3-phosphate 3-phosphatidyltransferase synthesizes phosphatidylglycerophosphate (PGP). Sixth, phosphatidylglycerophosphatase and protein-tyrosine phosphatase dephosphorylates PGP to form phosphatidylglycerol (PG). Last, cardiolipin synthase catalyzes the synthesis of cardiolipin by transferring a phosphatidyl group from a second CDP-diacylglycerol to PG. It requires a divalent metal cation cofactor.

## References
PMID 3027100, PMID 3755721, PMID 3015943, PMID 1721057, PMID 16682971, PMID 16141072